One subsystem of SRR9221912.asm1 (Gibbons-Lab/2021_microbiome_course_data), a genome-scale metabolic model of an organism or community that the file does not name: 3 reactions and 4 genes.
The model file names no subsystems; reactions are grouped by the subsystem or pathway that their identifiers have in BiGG, VMH, KEGG or MetaCyc, so a group may be only a fragment of its pathway.

1. CO2FO
   Carbon monoxide + Oxidized ferredoxin + H2O => CO2 + Reduced ferredoxin + 2 H+  (cytosol)
   Genes: k141_17_9

2. FNRR3
   Oxidized ferredoxin + Hydrogen => Reduced ferredoxin + 2 H+  (cytosol)
   Genes: k141_12_70 or k141_13_115

3. NADH dehydrogenase (ubiquinone-8 & 3.5 protons), EC 1.6.5.3
   4.5 H+ [cytosol] + NADH [cytosol] + Ubiquinone-8 [cytosol] => 3.5 H+ [extracellular space] + NAD+ [cytosol] + Ubiquinol-8 [cytosol]
   Genes: k141_13_114 and k141_13_115
   MetaNetX MNXR101873

Subsystem: Oxidoreduction of electron transfer metabolites